One subsystem of Pichia pastoris genome-scale metabolic model (pkocabas80/iPichia2), a genome-scale metabolic model of Komagataella pastoris: 26 reactions and 9 genes.

reaction | equation | compartment | EC | gene rule | PMID
4-Hydroxy-L-threonine synthase | H2O + o-phospho-4-hydroxy-l-threonine => phosphate + 4-hydroxy-l-threonine | cytosol | 4.2.3, 4.2.3.1 | - | -
L-allo-threonine dehydrogenase | NADP+ + l-allo-threonine <=> h+ + NADPH + l-2-amino-3-oxobutanoate | cytosol | 1.1.1.381 | - | -
L-2-amino-3-oxobutanoate decarboxylation (spontaneous) | h+ + l-2-amino-3-oxobutanoate => CO2 + aminoacetone | cytosol | 1.1.1.381 | - | -
L-allo-Threonine Aldolase | l-allo-threonine => glycine + acetaldehyde | cytosol | 4.1.2.49 | PAS_chr4_0112 | -
L-threonine deaminase, mitochondrial | l-threonine => ammonium + 2-oxobutanoate | mitochondria | 4.3.1.19 | PAS_chr1-4_0243 | -
2-oxoadipate dehydrogenase complex | nad+ + CoA + 2-oxoadipate => CO2 + NADH + glutaryl-coa | cytosol | 1.2.4.2, 1.8.1.4, 2.3.1.61 | - | -
glutaryl-CoA dehydrogenase (citosol) | nad+ + glutaryl-coa => CO2 + NADH + crotonoyl-coa | cytosol | 1.3.8.6 | - | -
3-hydroxyacyl-CoA dehydratase (3-hydroxybutanoyl-CoA) | H2O + crotonoyl-coa => (s)-3-hydroxybutanoyl-coa | cytosol | 4.2.1.17 | - | -
3-hydroxyacyl-CoA dehydrogenase (acetoacetyl-CoA) | nad+ + (s)-3-hydroxybutanoyl-coa => h+ + NADH + acetoacetyl-coa | cytosol | 1.1.1.35 | - | -
2-aminoadipate transaminase | l-glutamate + 2-oxoadipate <=> 2-oxoglutarate + l-2-aminoadipate | cytosol | 2.6.1.39 | - | -
L-aminoadipate-semialdehyde dehydrogenase (NADH) | h+ + ATP + NADH + l-2-aminoadipate => diphosphate + nad+ + AMP + l-2-aminoadipate 6-semialdehyde | cytosol | 1.2.1.95 | PAS_chr1-4_0153 | -
L-aminoadipate-semialdehyde dehydrogenase (NADH) | H2O + nad+ + l-2-aminoadipate 6-semialdehyde => 2 h+ + NADH + l-2-aminoadipate | cytosol | 1.2.1.31 | PAS_chr1-4_0153 | -
L-aminoadipate-semialdehyde dehydrogenase (NADPH) | h+ + ATP + NADPH + l-2-aminoadipate => diphosphate + AMP + NADP+ + l-2-aminoadipate 6-semialdehyde | cytosol | 1.2.1.95 | PAS_chr1-4_0153 | -
saccharopine dehydrogenase (NADP, L-glutamate forming) | h+ + l-glutamate + NADPH + l-2-aminoadipate 6-semialdehyde <=> H2O + NADP+ + l-saccharopine | cytosol | 1.5.1.10 | PAS_chr3_0528 | -
saccharopine dehydrogenase (NAD, L-lysine forming) | H2O + nad+ + l-saccharopine <=> h+ + 2-oxoglutarate + NADH + l-lysine | cytosol | 1.5.1.7 | PAS_chr1-1_0447 | -
4-Trimethylammoniobutanoate,2-oxoglutarate:oxygen oxidoreductase (3-hydroxylating) | 2-oxoglutarate + oxygen + 4-trimethylammoniobutanoate => CO2 + succinate + carnitine | cytosol | 1.14.11.1 | - | -
trimethyllysine dioxygenase | 2-oxoglutarate + oxygen + n6,n6,n6-trimethyl-l-lysine => h+ + CO2 + succinate + 3-hydroxy-n6,n6,n6-trimethyl-l-lysine | cytosol | 1.14.11.8 | - | -
glycine hydroxymethyltransferase | h+ + 3-hydroxy-n6,n6,n6-trimethyl-l-lysine => glycine + 4-trimethylammoniobutanal | cytosol | 4.1.2.- | - | -
4-trimethylaminobutyraldehyde dehydrogenase | H2O + nad+ + 4-trimethylammoniobutanal => 2 h+ + NADH + 4-trimethylammoniobutanoate | cytosol | 1.2.1.3 | PAS_chr1-4_0064 or PAS_chr2-1_0453 | -
2-methylcitrate dehydratase, mitochondrial | homocitrate <=> H2O + but-1-ene-1,2,4-tricarboxylate | mitochondria | 4.2.1.36 | - | -
homoacontinate hydratase, mitochondrial | H2O + but-1-ene-1,2,4-tricarboxylate <=> homoisocitrate | mitochondria | 4.2.1.36 | PAS_chr4_0795 | -
homoisocitrate dehydrogenase | nad+ + homoisocitrate <=> h+ + NADH + oxaloglutarate | mitochondria | 1.1.1.87, 1.1.1.286 | - | -
non-enzymatic reaction | h+ + oxaloglutarate <=> CO2 + 2-oxoadipate | mitochondria | 1.1.1.286, 1.1.1.87 | - | -
threonine synthase | H2O + o-phospho-l-homoserine => phosphate + l-threonine | cytosol | 4.2.3.1 | PAS_chr2-1_0269 | -
Threonine aldolase | l-threonine => glycine + acetaldehyde | cytosol | 4.1.2.5 | PAS_chr4_0112 | -
L-threonine deaminase | l-threonine => ammonium + 2-oxobutanoate | cytosol | 4.3.1.19 | - | -

Subsystem: Threonine and Lysine Metabolism